AGORA2 Clostridium clostridioforme 90A3: Glycerophospholipid metabolism (part 2 of 2)
Organism: Clostridium clostridioforme 90A3
179 reactions and 69 genes.

92. isotetradecanoyl-glycerol-3-phosphate O-acyltransferase (G3PATI14), EC 2.3.1.15
   Glycerol 3-phosphate + H+ + fa1coa,Iso-C14:0 CoA Isotetradecanoyl-CoA → 1-isotetradecanoyl-sn-glycerol 3-phosphate (12-methyl-tridecanoyl, iso-C14) + CoA  (cytosol)
   Genes: HMPREF1088_RS13955 and HMPREF1088_RS12055

93. isotetradecanoyl-1-acylglycerol-3-phosphate O-acyltransferase (ACOAAGPATI14), EC 2.3.1.51
   1-isotetradecanoyl-sn-glycerol 3-phosphate (12-methyl-tridecanoyl, iso-C14) + fa1coa,Iso-C14:0 CoA Isotetradecanoyl-CoA → CoA + H+ + 1,2-diisotetradecanoyl-sn-glycerol 3-phosphate (12-methyl-tridecanoyl, iso-C14)  (cytosol)
   Genes: HMPREF1088_RS21610 or HMPREF1088_RS06635 or WP_002585011.1 or WP_002586827.1

94. isotetradecanoyl-phosphatidate cytidylyltransferase (DASYNI14), EC 2.7.7.41
   CTP + H+ + 1,2-diisotetradecanoyl-sn-glycerol 3-phosphate (12-methyl-tridecanoyl, iso-C14) → CDP-1,2-diisotetradecanoylglycerol (12-methyl-tridecanoyl, iso-C14) + Diphosphate  (cytosol)
   Genes: WP_002583365.1 or HMPREF1088_RS13255

95. isotetradecanoyl-CDPdiacylglycerolsn-glycerol-3-phosphate 3-phosphatidyltransferase (PGSAI14), EC 2.7.8.5
   CDP-1,2-diisotetradecanoylglycerol (12-methyl-tridecanoyl, iso-C14) + Glycerol 3-phosphate → CMP + H+ + Phosphatidylglycerophosphate (12-methyltridecanoyl, iso-C14)  (cytosol)
   Genes: HMPREF1088_RS12155 or HMPREF1088_RS03280 or WP_002585865.1 or WP_002583580.1

96. isotetradecanoyl-CDPdiacylglycerol-serine O-phosphatidyltransferase (PSSAI14), EC 2.7.8.8
   CDP-1,2-diisotetradecanoylglycerol (12-methyl-tridecanoyl, iso-C14) + L-serine → CMP + H+ + Phosphatidylserine (12-methyl-tridecanoyl, iso-C14)  (cytosol)
   Genes: WP_038259202.1 or HMPREF1088_RS01345

97. isotetradecanoyl-phosphatidylserine decarboxylase (PSDI14), EC 4.1.1.65
   H+ + Phosphatidylserine (12-methyl-tridecanoyl, iso-C14) → CO2 + Phosphatidylethanolamine (12-methyl-tridecanoyl, iso-C14)  (cytosol)
   Genes: HMPREF1088_RS01350 or WP_002586233.1

98. isopentadecanoyl-glycerol-3-phosphate O-acyltransferase (G3PATI15), EC 2.3.1.15
   Glycerol 3-phosphate + H+ + fa3coa,Iso-C15:0 CoA Isopentadecanoyl-CoA → 1-isopentadecanoyl-sn-glycerol 3-phosphate (13-methyl-tetradecanoyl, iso-C15) + CoA  (cytosol)
   Genes: HMPREF1088_RS12055 and HMPREF1088_RS13955

99. isopentadecanoyl-1-acylglycerol-3-phosphate O-acyltransferase (ACOAAGPATI15), EC 2.3.1.51
   1-isopentadecanoyl-sn-glycerol 3-phosphate (13-methyl-tetradecanoyl, iso-C15) + fa3coa,Iso-C15:0 CoA Isopentadecanoyl-CoA → CoA + H+ + 1,2-diisopentadecanoyl-sn-glycerol 3-phosphate (13-methyl-tetradecanoyl, iso-C15)  (cytosol)
   Genes: WP_002585011.1 or WP_002586827.1 or HMPREF1088_RS06635 or HMPREF1088_RS21610

100. isopentadecanoyl-phosphatidate cytidylyltransferase (DASYNI15), EC 2.7.7.41
   CTP + H+ + 1,2-diisopentadecanoyl-sn-glycerol 3-phosphate (13-methyl-tetradecanoyl, iso-C15) → CDP-1,2-diisopentadecanoylglycerol (13-methyl-tetradecanoyl, iso-C15) + Diphosphate  (cytosol)
   Genes: HMPREF1088_RS13255 or WP_002583365.1

101. isopentadecanoyl-CDPdiacylglycerolsn-glycerol-3-phosphate 3-phosphatidyltransferase (PGSAI15), EC 2.7.8.5
   CDP-1,2-diisopentadecanoylglycerol (13-methyl-tetradecanoyl, iso-C15) + Glycerol 3-phosphate → CMP + H+ + Phosphatidylglycerophosphate (13-methyltetradecanoyl, iso-C15)  (cytosol)
   Genes: HMPREF1088_RS12155 or HMPREF1088_RS03280 or WP_002583580.1 or WP_002585865.1

102. isopentadecanoyl-CDPdiacylglycerol-serine O-phosphatidyltransferase (PSSAI15), EC 2.7.8.8
   CDP-1,2-diisopentadecanoylglycerol (13-methyl-tetradecanoyl, iso-C15) + L-serine → CMP + H+ + Phosphatidylserine (13-methyl-tetradecanoyl, iso-C15)  (cytosol)
   Genes: HMPREF1088_RS01345 or WP_038259202.1

103. isopentadecanoyl-phosphatidylserine decarboxylase (PSDI15), EC 4.1.1.65
   H+ + Phosphatidylserine (13-methyl-tetradecanoyl, iso-C15) → CO2 + Phosphatidylethanolamine (13-methyl-tetradecanoyl, iso-C15)  (cytosol)
   Genes: HMPREF1088_RS01350 or WP_002586233.1

104. isohexadecanoyl-glycerol-3-phosphate O-acyltransferase (G3PATI16), EC 2.3.1.15
   Glycerol 3-phosphate + H+ + fa6coa,Iso-C16:0 CoA Isohexadecanoyl-CoA → 1-isohexadecanoyl-sn-glycerol 3-phosphate (14-methyl-pentadecanoyl, iso-C16) + CoA  (cytosol)
   Genes: HMPREF1088_RS13955 and HMPREF1088_RS12055

105. isohexadecanoyl-1-acylglycerol-3-phosphate O-acyltransferase (ACOAAGPATI16), EC 2.3.1.51
   1-isohexadecanoyl-sn-glycerol 3-phosphate (14-methyl-pentadecanoyl, iso-C16) + fa6coa,Iso-C16:0 CoA Isohexadecanoyl-CoA → CoA + H+ + 1,2-diisohexadecanoyl-sn-glycerol 3-phosphate (14-methyl-pentadecanoyl, iso-C16)  (cytosol)
   Genes: HMPREF1088_RS06635 or HMPREF1088_RS21610 or WP_002586827.1 or WP_002585011.1

106. isohexadecanoyl-phosphatidate cytidylyltransferase (DASYNI16), EC 2.7.7.41
   CTP + H+ + 1,2-diisohexadecanoyl-sn-glycerol 3-phosphate (14-methyl-pentadecanoyl, iso-C16) → CDP-1,2-diisohexadecanoylglycerol (14-methyl-pentadecanoyl, iso-C16) + Diphosphate  (cytosol)
   Genes: HMPREF1088_RS13255 or WP_002583365.1

107. isohexadecanoyl-CDPdiacylglycerolsn-glycerol-3-phosphate 3-phosphatidyltransferase (PGSAI16), EC 2.7.8.5
   CDP-1,2-diisohexadecanoylglycerol (14-methyl-pentadecanoyl, iso-C16) + Glycerol 3-phosphate → CMP + H+ + Phosphatidylglycerophosphate (14-methylpentadecanoyl, iso-C16)  (cytosol)
   Genes: WP_002583580.1 or WP_002585865.1 or HMPREF1088_RS12155 or HMPREF1088_RS03280

108. isohexadecanoyl-CDPdiacylglycerol-serine O-phosphatidyltransferase (PSSAI16), EC 2.7.8.8
   CDP-1,2-diisohexadecanoylglycerol (14-methyl-pentadecanoyl, iso-C16) + L-serine → CMP + H+ + Phosphatidylserine (14-methyl-pentadecanoyl, iso-C16)  (cytosol)
   Genes: WP_038259202.1 or HMPREF1088_RS01345

109. isohexadecanoyl-phosphatidylserine decarboxylase (PSDI16), EC 4.1.1.65
   H+ + Phosphatidylserine (14-methyl-pentadecanoyl, iso-C16) → CO2 + Phosphatidylethanolamine (14-methyl-pentadecanoyl, iso-C16)  (cytosol)
   Genes: WP_002586233.1 or HMPREF1088_RS01350

110. isoheptadecanoyl-glycerol-3-phosphate O-acyltransferase (G3PATI17), EC 2.3.1.15
   Glycerol 3-phosphate + fa11coa, Iso-C17:0 CoA Isoheptadecanoyl-CoA → 1-isoheptadecanoyl-sn-glycerol 3-phosphate (15-methyl-hexadecanoyl, iso-C17) + CoA  (cytosol)
   Genes: HMPREF1088_RS13955 and HMPREF1088_RS12055

111. isoheptadecanoyl-1-acylglycerol-3-phosphate O-acyltransferase (ACOAAGPATI17), EC 2.3.1.51
   1-isoheptadecanoyl-sn-glycerol 3-phosphate (15-methyl-hexadecanoyl, iso-C17) + fa11coa, Iso-C17:0 CoA Isoheptadecanoyl-CoA → CoA + 1,2-diisoheptadecanoyl-sn-glycerol 3-phosphate (15-methyl-hexadecanoyl, iso-C17)  (cytosol)
   Genes: WP_002585011.1 or WP_002586827.1 or HMPREF1088_RS21610 or HMPREF1088_RS06635

112. isoheptadecanoyl-phosphatidate cytidylyltransferase (DASYNI17), EC 2.7.7.41
   CTP + H+ + 1,2-diisoheptadecanoyl-sn-glycerol 3-phosphate (15-methyl-hexadecanoyl, iso-C17) → CDP-1,2-diisoheptadecanoylglycerol (15-methyl-hexadecanoyl, iso-C17) + Diphosphate  (cytosol)
   Genes: HMPREF1088_RS13255 or WP_002583365.1

113. isoheptadecanoyl-CDPdiacylglycerolsn-glycerol-3-phosphate 3-phosphatidyltransferase (PGSAI17), EC 2.7.8.5
   CDP-1,2-diisoheptadecanoylglycerol (15-methyl-hexadecanoyl, iso-C17) + Glycerol 3-phosphate → CMP + H+ + Phosphatidylglycerophosphate (15-methyl-hexadecanoyl, iso-C17)  (cytosol)
   Genes: WP_002585865.1 or WP_002583580.1 or HMPREF1088_RS12155 or HMPREF1088_RS03280

114. isoheptadecanoyl-Phosphatidylglycerophosphate phosphohydrolase (PGPPI17), EC 3.1.3.27
   H2O + Phosphatidylglycerophosphate (15-methyl-hexadecanoyl, iso-C17) → Phosphatidylglycerol (15-methyl-hexadecanoyl, iso-C17) + phosphate  (cytosol)

115. isoheptadecanoyl-CDPdiacylglycerol-serine O-phosphatidyltransferase (PSSAI17), EC 2.7.8.8
   CDP-1,2-diisoheptadecanoylglycerol (15-methyl-hexadecanoyl, iso-C17) + L-serine → CMP + H+ + Phosphatidylserine (15-methyl-hexadecanoyl, iso-C17)  (cytosol)
   Genes: WP_038259202.1 or HMPREF1088_RS01345

116. isoheptadecanoyl-phosphatidylserine decarboxylase (PSDI17), EC 4.1.1.65
   H+ + Phosphatidylserine (15-methyl-hexadecanoyl, iso-C17) → CO2 + Phosphatidylethanolamine (15-methyl-hexadecanoyl, iso-C17)  (cytosol)
   Genes: HMPREF1088_RS01350 or WP_002586233.1

117. glycerol-3-phosphate cytidylyltransferase (G3PCT), EC 2.7.7.39
   CTP + Glycerol 3-phosphate + H+ → CDPglycerol + Diphosphate  (cytosol)
   Genes: HMPREF1088_RS20055 or WP_002587319.1

118. glycerol-3-phosphate dehydrogenase (NADP) (G3PD2), EC 1.1.1.94
   Glycerol 3-phosphate + NADP+ → Dihydroxyacetone phosphate + H+ + NADPH  (cytosol)
   Genes: HMPREF1088_RS12060 or HMPREF1088_RS12060

119. glycerol-3-phosphate dehydrogenase (ubiquinone-8) (G3PD5), EC 1.1.99.5
   Glycerol 3-phosphate + Ubiquinone-8 → Dihydroxyacetone phosphate + Ubiquinol-8  (cytosol)
   Genes: HMPREF1088_RS23025 or WP_002583600.1 or HMPREF1088_RS20340

120. glycerol 3 phosphate dehydrogenase FAD irreversible (G3PD8i)
   FAD + Glycerol 3-phosphate → Dihydroxyacetone phosphate + FADH2  (cytosol)
   Genes: WP_002583600.1 or HMPREF1088_RS20340 or HMPREF1088_RS23025

121. Phosphatidylserine syntase (n-C18:0) (PSSA180), EC 2.7.8.8
   CDP-1,2-dioctadecanoylglycerol + L-serine → CMP + H+ + phosphatidylserine (dioctadecanoyl, n-C18:0)  (cytosol)
   Genes: HMPREF1088_RS01345 or WP_038259202.1

122. Phosphatidylserine decarboxylase (n-C18:0) (PSD180), EC 4.1.1.65
   H+ + phosphatidylserine (dioctadecanoyl, n-C18:0) → CO2 + phosphatidylethanolamine (dioctadecanoyl, n-C18:0)  (cytosol)
   Genes: HMPREF1088_RS01350 or WP_002586233.1

123. diacylglycerol kinase (n-C12:0) (DAGK120), EC 2.7.1.107
   1,2-Diacyl-sn-glycerol (didodecanoyl, n-C12:0) + ATP → ADP + H+ + 1,2-didodecanoyl-sn-glycerol 3-phosphate  (cytosol)
   Genes: WP_002587017.1 or WP_002587016.1 or WP_002587609.1 or WP_002586319.1

124. diacylglycerol kinase (n-C14:0) (DAGK140), EC 2.7.1.107
   1,2-Diacyl-sn-glycerol (ditetradecanoyl, n-C14:0) + ATP → ADP + H+ + 1,2-ditetradecanoyl-sn-glycerol 3-phosphate  (cytosol)
   Genes: WP_002587017.1 or WP_002587016.1 or WP_002587609.1 or WP_002586319.1

125. diacylglycerol kinase (n-C14:1) (DAGK141), EC 2.7.1.107
   1,2-Diacyl-sn-glycerol (ditetradec-7-enoyl, n-C14:1) + ATP → ADP + H+ + 1,2-ditetradec-7-enoyl-sn-glycerol 3-phosphate  (cytosol)
   Genes: WP_002587016.1 or WP_002587609.1 or WP_002586319.1 or WP_002587017.1

126. diacylglycerol kinase (n-C16:0) (DAGK160), EC 2.7.1.107
   1,2-Diacyl-sn-glycerol (dihexadecanoyl, n-C16:0) + ATP → ADP + H+ + 1,2-dihexadecanoyl-sn-glycerol 3-phosphate  (cytosol)
   Genes: WP_002587017.1 or WP_002586319.1 or WP_002587609.1 or WP_002587016.1

127. diacylglycerol kinase (n-C16:1) (DAGK161), EC 2.7.1.107
   1,2-Diacyl-sn-glycerol (dihexadec-9-enoyl, n-C16:1) + ATP → ADP + H+ + 1,2-dihexadec-9-enoyl-sn-glycerol 3-phosphate  (cytosol)
   Genes: WP_002587017.1 or WP_002587016.1 or WP_002587609.1 or WP_002586319.1

128. diacylglycerol kinase (n-C18:0) (DAGK180), EC 2.7.1.107
   1,2-Diacyl-sn-glycerol (dioctadecanoyl, n-C18:0) + ATP → ADP + H+ + 1,2-dioctadecanoyl-sn-glycerol 3-phosphate  (cytosol)
   Genes: WP_002586319.1 or WP_002587609.1 or WP_002587016.1 or WP_002587017.1

129. diacylglycerol kinase (n-C18:1) (DAGK181), EC 2.7.1.107
   1,2-Diacyl-sn-glycerol (dioctadec-11-enoyl, n-C18:1) + ATP → ADP + H+ + 1,2-dioctadec-11-enoyl-sn-glycerol 3-phosphate  (cytosol)
   Genes: WP_002586319.1 or WP_002587609.1 or WP_002587016.1 or WP_002587017.1

130. Ethanolamine-Phosphate Cytidylyltransferase (EPCTX), EC 2.7.7.14
   (2-Aminoethyl)phosphonate + CTP + H+ → CMP-2-aminoethylphosphonate + Diphosphate  (cytosol)
   Genes: HMPREF1088_RS26095

131. Glycerophosphodiester Phosphodiesterase (Glycerophosphocholine) (GPDDA1), EC 3.1.4.2, 3.1.4.46
   sn-Glycero-3-phosphocholine + H2O → Choline + Glycerol 3-phosphate + H+  (cytosol)
   Genes: HMPREF1088_RS21870 or WP_002585572.1 or HMPREF1088_RS20060 or WP_002586774.1 or HMPREF1088_RS04795

132. Choline dehydrogenase (NADP) (CHOLDH)
   Choline + NADP+ ⇌ betaine aldehyde + H+ + NADPH  (cytosol)
   Genes: WP_002583250.1 or HMPREF1088_RS04290 or HMPREF1088_RS06780 or HMPREF1088_RS13885 or HMPREF1088_RS22570 or HMPREF1088_RS22575 or WP_002585977.1

133. anteisoheptadecanoyl-Diacylglycerol kinase (IAHDGK), EC 2.7.1.107
   1,2-Dianteisoheptadecanoyl-sn-glycerol + ATP → ADP + H+ + 1,2-dianteisoheptadecanoyl-sn-glycerol 3-phosphate (14-methyl-hexadecanoyl, anteiso-C17)  (cytosol)
   Genes: WP_002587017.1 or WP_002586319.1 or WP_002587016.1 or WP_002587609.1

134. anteisopentadecanoyl-Diacylglycerol kinase (IAPDGK), EC 2.7.1.107
   1,2-Dianteisopentadecanoyl-sn-glycerol + ATP → ADP + H+ + 1,2-dianteisopentadecanoyl-sn-glycerol 3-phosphate (12-methyl-tetradecanoyl, anteiso-C15)  (cytosol)
   Genes: WP_002587017.1 or WP_002587609.1 or WP_002587016.1 or WP_002586319.1

135. isoheptadecanoyl-Diacylglycerol kinase (IHDGK), EC 2.7.1.107
   1,2-Diisoheptadecanoyl-sn-glycerol + ATP → ADP + H+ + 1,2-diisoheptadecanoyl-sn-glycerol 3-phosphate (15-methyl-hexadecanoyl, iso-C17)  (cytosol)
   Genes: WP_002587017.1 or WP_002587609.1 or WP_002587016.1 or WP_002586319.1

136. isohexadecanoyl-Diacylglycerol kinase (IHXDGK), EC 2.7.1.107
   1,2-Diisohexadecanoyl-sn-glycerol + ATP → ADP + H+ + 1,2-diisohexadecanoyl-sn-glycerol 3-phosphate (14-methyl-pentadecanoyl, iso-C16)  (cytosol)
   Genes: WP_002586319.1 or WP_002587016.1 or WP_002587609.1 or WP_002587017.1

137. isopentadecanoyl-Diacylglycerol kinase (IPDGK), EC 2.7.1.107
   1,2-Diisopentadecanoyl-sn-glycerol + ATP → ADP + H+ + 1,2-diisopentadecanoyl-sn-glycerol 3-phosphate (13-methyl-tetradecanoyl, iso-C15)  (cytosol)
   Genes: WP_002587017.1 or WP_002586319.1 or WP_002587609.1 or WP_002587016.1

138. isotetradecanoyl-Diacylglycerol kinase (ITDGK), EC 2.7.1.107
   1,2-Diisotetradecanoyl-sn-glycerol + ATP → ADP + H+ + 1,2-diisotetradecanoyl-sn-glycerol 3-phosphate (12-methyl-tridecanoyl, iso-C14)  (cytosol)
   Genes: WP_002587609.1 or WP_002587016.1 or WP_002586319.1 or WP_002587017.1

139. Lysolecithin 2,3-acylmutase (LPCHOL23AM)
   2-Acyl-Sn-Glycero-3-Phosphocholine ⇌ lysophosphatidylcholine  (cytosol)
   Genes: WP_002585748.1 or HMPREF1088_RS09625 or HMPREF1088_RS03880 or HMPREF1088_RS20210 or WP_002584017.1

140. Lysophospholipase L1 (2-acylglycerophosphoethanolamine, n-C12:0) (LPLIPAL1E120), EC 3.1.1.5
   1-Acyl-sn-glycero-3-phosphoethanolamine (n-C12:0) + H2O → laurate + sn-Glycero-3-phosphoethanolamine + H+  (cytosol)
   Genes: HMPREF1088_RS17115

141. Glycerophosphodiester phosphodiesterase (Glycerophosphoethanolamine) (GPDDA2), EC 3.1.4.46
   sn-Glycero-3-phosphoethanolamine + H2O → Ethanolamine + Glycerol 3-phosphate + H+  (cytosol)
   Genes: HMPREF1088_RS20060 or HMPREF1088_RS04795 or WP_002586774.1 or WP_002585572.1 or HMPREF1088_RS21870

142. Lysophospholipase L1 (2-acylglycerophosphoethanolamine, n-C14:0) (LPLIPAL1E140), EC 3.1.1.5
   1-Acyl-sn-glycero-3-phosphoethanolamine (n-C14:0) + H2O → sn-Glycero-3-phosphoethanolamine + H+ + tetradecanoate (n-C14:0)  (cytosol)
   Genes: HMPREF1088_RS17115

143. Lysophospholipase L1 (2-acylglycerophosphoethanolamine, n-C14:1) (LPLIPAL1E141), EC 3.1.1.5
   1-Acyl-sn-glycero-3-phosphoethanolamine (n-C14:1) + H2O → sn-Glycero-3-phosphoethanolamine + H+ + tetradecenoate (n-C14:1)  (cytosol)
   Genes: HMPREF1088_RS17115

144. Lysophospholipase L1 (2-acylglycerophosphoethanolamine, n-C16:0) (LPLIPAL1E160), EC 3.1.1.5
   1-Acyl-sn-glycero-3-phosphoethanolamine (n-C16:0) + H2O → sn-Glycero-3-phosphoethanolamine + H+ + Hexadecanoate (n-C16:0)  (cytosol)
   Genes: HMPREF1088_RS17115

145. Lysophospholipase L1 (2-acylglycerophosphoethanolamine, n-C16:1) (LPLIPAL1E161), EC 3.1.1.5
   1-Acyl-sn-glycero-3-phosphoethanolamine (n-C16:1) + H2O → sn-Glycero-3-phosphoethanolamine + H+ + Hexadecenoate (n-C16:1)  (cytosol)
   Genes: HMPREF1088_RS17115

146. Lysophospholipase L1 (2-acylglycerophosphoethanolamine, n-C18:0) (LPLIPAL1E180), EC 3.1.1.5
   1-Acyl-sn-glycero-3-phosphoethanolamine (n-C18:0) + H2O → sn-Glycero-3-phosphoethanolamine + H+ + octadecanoate (n-C18:0)  (cytosol)
   Genes: HMPREF1088_RS17115

147. Lysophospholipase L1 (2-acylglycerophosphoethanolamine, n-C18:1) (LPLIPAL1E181), EC 3.1.1.5
   1-Acyl-sn-glycero-3-phosphoethanolamine (n-C18:1) + H2O → sn-Glycero-3-phosphoethanolamine + H+ + octadecenoate (n-C18:1)  (cytosol)
   Genes: HMPREF1088_RS17115

148. Lysophospholipase L1 (2-acylglycerophosphoglycerol, n-C12:0) (LPLIPAL1G120), EC 3.1.1.5
   1-Acyl-sn-glycero-3-phosphoglycerol (n-C12:0) + H2O → laurate + Glycerophosphoglycerol + H+  (cytosol)
   Genes: HMPREF1088_RS17115

149. Glycerophosphodiester phosphodiesterase (Glycerophosphoglycerol) (GPDDA4), EC 3.1.4.46
   Glycerophosphoglycerol + H2O → Glycerol 3-phosphate + Glycerol + H+  (cytosol)
   Genes: WP_002585572.1 or HMPREF1088_RS21870 or HMPREF1088_RS20060 or HMPREF1088_RS04795 or WP_002586774.1

150. Lysophospholipase L1 (2-acylglycerophosphoglycerol, n-C14:0) (LPLIPAL1G140), EC 3.1.1.5
   1-Acyl-sn-glycero-3-phosphoglycerol (n-C14:0) + H2O → Glycerophosphoglycerol + H+ + tetradecanoate (n-C14:0)  (cytosol)
   Genes: HMPREF1088_RS17115

151. Lysophospholipase L1 (2-acylglycerophosphoglycerol, n-C14:1) (LPLIPAL1G141), EC 3.1.1.5
   1-Acyl-sn-glycero-3-phosphoglycerol (n-C14:1) + H2O → Glycerophosphoglycerol + H+ + tetradecenoate (n-C14:1)  (cytosol)
   Genes: HMPREF1088_RS17115

152. Lysophospholipase L1 (2-acylglycerophosphoglycerol, n-C16:0) (LPLIPAL1G160), EC 3.1.1.5
   1-Acyl-sn-glycero-3-phosphoglycerol (n-C16:0) + H2O → Glycerophosphoglycerol + H+ + Hexadecanoate (n-C16:0)  (cytosol)
   Genes: HMPREF1088_RS17115

153. Lysophospholipase L1 (2-acylglycerophosphoglycerol, n-C16:1) (LPLIPAL1G161), EC 3.1.1.5
   1-Acyl-sn-glycero-3-phosphoglycerol (n-C16:1) + H2O → Glycerophosphoglycerol + H+ + Hexadecenoate (n-C16:1)  (cytosol)
   Genes: HMPREF1088_RS17115

154. Lysophospholipase L1 (2-acylglycerophosphoglycerol, n-C18:0) (LPLIPAL1G180), EC 3.1.1.5
   1-Acyl-sn-glycero-3-phosphoglycerol (n-C18:0) + H2O → Glycerophosphoglycerol + H+ + octadecanoate (n-C18:0)  (cytosol)
   Genes: HMPREF1088_RS17115

155. Lysophospholipase L1 (2-acylglycerophosphoglycerol, n-C18:1) (LPLIPAL1G181), EC 3.1.1.5
   1-Acyl-sn-glycero-3-phosphoglycerol (n-C18:1) + H2O → Glycerophosphoglycerol + H+ + octadecenoate (n-C18:1)  (cytosol)
   Genes: HMPREF1088_RS17115

156. Lysophospholipase L2 (2-acylglycerophosphotidate, n-C12:0) (LPLIPAL2A120), EC 3.1.1.5
   2-dodecanoyl-sn-glycerol 3-phosphate + H2O → laurate + Glycerol 3-phosphate + 2 H+  (cytosol)
   Genes: HMPREF1088_RS17115

157. Lysophospholipase L2 (2-acylglycerophosphotidate, n-C14:0) (LPLIPAL2A140), EC 3.1.1.5
   2-tetradecanoyl-sn-glycerol 3-phosphate + H2O → Glycerol 3-phosphate + 2 H+ + tetradecanoate (n-C14:0)  (cytosol)
   Genes: HMPREF1088_RS17115

158. Lysophospholipase L2 (2-acylglycerophosphotidate, n-C14:1) (LPLIPAL2A141), EC 3.1.1.5
   2-tetradec-7-enoyl-sn-glycerol 3-phosphate + H2O → Glycerol 3-phosphate + 2 H+ + tetradecenoate (n-C14:1)  (cytosol)
   Genes: HMPREF1088_RS17115

159. Lysophospholipase L2 (2-acylglycerophosphotidate, n-C16:0) (LPLIPAL2A160), EC 3.1.1.5
   2-hexadecanoyl-sn-glycerol 3-phosphate + H2O → Glycerol 3-phosphate + 2 H+ + Hexadecanoate (n-C16:0)  (cytosol)
   Genes: HMPREF1088_RS17115

160. Lysophospholipase L2 (2-acylglycerophosphotidate, n-C16:1) (LPLIPAL2A161), EC 3.1.1.5
   2-hexadec-9-enoyl-sn-glycerol 3-phosphate + H2O → Glycerol 3-phosphate + 2 H+ + Hexadecenoate (n-C16:1)  (cytosol)
   Genes: HMPREF1088_RS17115

161. Lysophospholipase L2 (2-acylglycerophosphotidate, n-C18:0) (LPLIPAL2A180), EC 3.1.1.5
   2-octadecanoyl-sn-glycerol 3-phosphate + H2O → Glycerol 3-phosphate + 2 H+ + octadecanoate (n-C18:0)  (cytosol)
   Genes: HMPREF1088_RS17115

162. Lysophospholipase L2 (2-acylglycerophosphotidate, n-C18:1) (LPLIPAL2A181), EC 3.1.1.5
   2-octadec-11-enoyl-sn-glycerol 3-phosphate + H2O → Glycerol 3-phosphate + 2 H+ + octadecenoate (n-C18:1)  (cytosol)
   Genes: HMPREF1088_RS17115

163. Lysophospholipase L2 (2-acylglycerophosphoethanolamine, n-C12:0) (LPLIPAL2E120), EC 3.1.1.5
   2-Acyl-sn-glycero-3-phosphoethanolamine (n-C12:0) + H2O → laurate + sn-Glycero-3-phosphoethanolamine + H+  (cytosol)
   Genes: HMPREF1088_RS17115

164. Lysophospholipase L2 (2-acylglycerophosphoethanolamine, n-C14:0) (LPLIPAL2E140), EC 3.1.1.5
   2-Acyl-sn-glycero-3-phosphoethanolamine (n-C14:0) + H2O → sn-Glycero-3-phosphoethanolamine + H+ + tetradecanoate (n-C14:0)  (cytosol)
   Genes: HMPREF1088_RS17115

165. Lysophospholipase L2 (2-acylglycerophosphoethanolamine, n-C14:1) (LPLIPAL2E141), EC 3.1.1.5
   2-Acyl-sn-glycero-3-phosphoethanolamine (n-C14:1) + H2O → sn-Glycero-3-phosphoethanolamine + H+ + tetradecenoate (n-C14:1)  (cytosol)
   Genes: HMPREF1088_RS17115

166. Lysophospholipase L2 (2-acylglycerophosphoethanolamine, n-C16:0) (LPLIPAL2E160), EC 3.1.1.5
   2-Acyl-sn-glycero-3-phosphoethanolamine (n-C16:0) + H2O → sn-Glycero-3-phosphoethanolamine + H+ + Hexadecanoate (n-C16:0)  (cytosol)
   Genes: HMPREF1088_RS17115

167. Lysophospholipase L2 (2-acylglycerophosphoethanolamine, n-C16:1) (LPLIPAL2E161), EC 3.1.1.5
   2-Acyl-sn-glycero-3-phosphoethanolamine (n-C16:1) + H2O → sn-Glycero-3-phosphoethanolamine + H+ + Hexadecenoate (n-C16:1)  (cytosol)
   Genes: HMPREF1088_RS17115

168. Lysophospholipase L2 (2-acylglycerophosphoethanolamine, n-C18:0) (LPLIPAL2E180), EC 3.1.1.5
   2-Acyl-sn-glycero-3-phosphoethanolamine (n-C18:0) + H2O → sn-Glycero-3-phosphoethanolamine + H+ + octadecanoate (n-C18:0)  (cytosol)
   Genes: HMPREF1088_RS17115

169. Lysophospholipase L2 (2-acylglycerophosphoethanolamine, n-C18:1) (LPLIPAL2E181), EC 3.1.1.5
   2-Acyl-sn-glycero-3-phosphoethanolamine (n-C18:1) + H2O → sn-Glycero-3-phosphoethanolamine + H+ + octadecenoate (n-C18:1)  (cytosol)
   Genes: HMPREF1088_RS17115

170. Lysophospholipase L2 (2-acylglycerophosphoglycerol, n-C12:0) (LPLIPAL2G120), EC 3.1.1.5
   2-Acyl-sn-glycero-3-phosphoglycerol (n-C12:0) + H2O → laurate + Glycerophosphoglycerol + H+  (cytosol)
   Genes: HMPREF1088_RS17115

171. Lysophospholipase L2 (2-acylglycerophosphoglycerol, n-C14:0) (LPLIPAL2G140), EC 3.1.1.5
   2-Acyl-sn-glycero-3-phosphoglycerol (n-C14:0) + H2O → Glycerophosphoglycerol + H+ + tetradecanoate (n-C14:0)  (cytosol)
   Genes: HMPREF1088_RS17115

172. Lysophospholipase L2 (2-acylglycerophosphoglycerol, n-C14:1) (LPLIPAL2G141), EC 3.1.1.5
   2-Acyl-sn-glycero-3-phosphoglycerol (n-C14:1) + H2O → Glycerophosphoglycerol + H+ + tetradecenoate (n-C14:1)  (cytosol)
   Genes: HMPREF1088_RS17115

173. Lysophospholipase L2 (2-acylglycerophosphoglycerol, n-C16:0) (LPLIPAL2G160), EC 3.1.1.5
   2-Acyl-sn-glycero-3-phosphoglycerol (n-C16:0) + H2O → Glycerophosphoglycerol + H+ + Hexadecanoate (n-C16:0)  (cytosol)
   Genes: HMPREF1088_RS17115

174. Lysophospholipase L2 (2-acylglycerophosphoglycerol, n-C16:1) (LPLIPAL2G161), EC 3.1.1.5
   2-Acyl-sn-glycero-3-phosphoglycerol (n-C16:1) + H2O → Glycerophosphoglycerol + H+ + Hexadecenoate (n-C16:1)  (cytosol)
   Genes: HMPREF1088_RS17115

175. Lysophospholipase L2 (2-acylglycerophosphoglycerol, n-C18:0) (LPLIPAL2G180), EC 3.1.1.5
   2-Acyl-sn-glycero-3-phosphoglycerol (n-C18:0) + H2O → Glycerophosphoglycerol + H+ + octadecanoate (n-C18:0)  (cytosol)
   Genes: HMPREF1088_RS17115

176. Lysophospholipase L2 (2-acylglycerophosphoglycerol, n-C18:1) (LPLIPAL2G181), EC 3.1.1.5
   2-Acyl-sn-glycero-3-phosphoglycerol (n-C18:1) + H2O → Glycerophosphoglycerol + H+ + octadecenoate (n-C18:1)  (cytosol)
   Genes: HMPREF1088_RS17115

177. CTP:N-methylethanolamine-phosphate cytidylyltransferase (MEAPCT)
   N-methylethanolaminium phosphate(1-) + CTP + H+ ⇌ CDP-N-methylethanolamine + Diphosphate  (cytosol)
   Genes: HMPREF1088_RS09425 or WP_002584058.1 or WP_002587480.1 or HMPREF1088_RS16710 or WP_002588355.1 or HMPREF1088_RS19170

178. Phosphoethanolamine Cytidyltransferase (PETHCT), EC 2.7.7.14
   CTP + O-phosphonatoethanaminium(1-) + H+ → CDP-ethanolamine(1-) + Diphosphate  (cytosol)
   Genes: HMPREF1088_RS26095

179. Alkyl Acylglycerol Phosphoethanolamine Transferase (AGLPET)
   1-alkyl 2-acylglycerol + CDP-ethanolamine(1-) + H+ → 1-alkyl 2-acylglycerol 3-phosphoethanolamine + CMP + H2O  (cytosol)
   Genes: WP_002583918.1 or HMPREF1088_RS10135